A KEGG organism pathway
Organism: Halorhabdus sp. CBA1104 (Prokaryotes > Archaea > Methanobacteriota > Halorhabdus)
Derived from the reference map by orthology, which does not show that the pathway is active here.

Reactions:
trans,trans-Farnesyl diphosphate => Presqualene diphosphate. 2 trans,trans-Farnesyl diphosphate <=> Diphosphate + Presqualene diphosphate (R00702, EC 2.5.1.21). Catalysed by farnesyl-diphosphate farnesyltransferase: Hrd1104_01440, Hrd1104_03360.
Presqualene diphosphate => Squalene. Presqualene diphosphate + NADPH + H+ <=> Diphosphate + Squalene + NADP+ (R02872, EC 2.5.1.21). Catalysed by farnesyl-diphosphate farnesyltransferase: Hrd1104_01440, Hrd1104_03360.

The pathway described above: Steroid biosynthesis - Halorhabdus sp. CBA1104
KEGG pathway hala00100
Class: Metabolism > Lipid metabolism
